One subsystem of TBepi2754 (joshamilton/Hamilton_acI_2017), a genome-scale metabolic model of an organism or community that the file does not name: 3 reactions and 1 gene.
The model file names no subsystems; reactions are grouped by the subsystem or pathway that their identifiers have in BiGG, VMH, KEGG or MetaCyc, so a group may be only a fragment of its pathway.

- 2 Geranylgeranyl diphosphate => Prephytoene diphosphate in the cytosol. Geranylgeranyl-diphosphate:geranylgeranyl-diphosphate (EC 2.5.1.32, 2.5.1.99), encoded by TBepi2754_CDS_2428.
- Prephytoene diphosphate => Phytoene in the cytosol. prephytoene diphosphate:geranylgeranyl-diphosphate (EC 2.5.1.32), encoded by TBepi2754_CDS_2428.
- Prephytoene diphosphate => 15-cis-Phytoene in the cytosol. prephytoene diphosphate:geranylgeranyl-diphosphate (EC 2.5.1.32), encoded by TBepi2754_CDS_2428.

Subsystem: Carotenoid biosynthesis